# Glycerophospholipid metabolism - Pseudomonas protegens CHA0
KEGG pathway pprc00564
Organism: Pseudomonas protegens CHA0 (Prokaryotes > Bacteria > other Gammaproteobacteria > Pseudomonas)
Genes are placed on KEGG's reference pathway by orthology. The organism may not use every step.
Class: Metabolism > Lipid metabolism

Reactions
* 1,2-Diacyl-sn-glycerol => Phosphatidate. ATP + 1,2-Diacyl-sn-glycerol <=> ADP + Phosphatidate (R02240, EC 2.7.1.107). Catalysed by diacylglycerol kinase (ATP): dgkA (PFLCHA0_c12740).
* Phosphatidylcholine => Choline phosphate + 1,2-Diacyl-sn-glycerol. Phosphatidylcholine + H2O <=> 1,2-Diacyl-sn-glycerol + Choline phosphate (R01312, EC 3.1.4.3). Catalysed by phospholipase C: plcN (PFLCHA0_c31570).
* sn-Glycerol 3-phosphate <=> Glycerone phosphate. sn-Glycerol 3-phosphate + NAD+ <=> Glycerone phosphate + NADH + H+ (R00842, EC 1.1.1.94). Catalysed by glycerol-3-phosphate dehydrogenase (NAD(P)+): gpsA (PFLCHA0_c17790).
* 1-Acyl-sn-glycerol 3-phosphate => Phosphatidate. Phosphatidate + CoA <=> 1-Acyl-sn-glycerol 3-phosphate + Acyl-CoA (R02241, EC 2.3.1.51). Catalysed by 1-acyl-sn-glycerol-3-phosphate acyltransferase: hdtS (PFLCHA0_c00120), plsC (PFLCHA0_c18760).
* sn-Glycerol 3-phosphate <=> Glycerone phosphate. sn-Glycerol 3-phosphate + NADP+ <=> Glycerone phosphate + NADPH + H+ (R00844, EC 1.1.1.94). Catalysed by glycerol-3-phosphate dehydrogenase (NAD(P)+): gpsA.
* sn-Glycerol 3-phosphate <=> Glycerone phosphate. sn-Glycerol 3-phosphate + FAD <=> Glycerone phosphate + FADH2 (R00848, EC 1.1.5.3). Catalysed by glycerol-3-phosphate dehydrogenase: PFLCHA0_c05090, glpD1 (PFLCHA0_c28260), glpD2 (PFLCHA0_c48510).
* sn-Glycerol 3-phosphate => 1-Acyl-sn-glycerol 3-phosphate. sn-Glycerol 3-phosphate + Acyl-CoA <=> 1-Acyl-sn-glycerol 3-phosphate + CoA (R00851, EC 2.3.1.15). Catalysed by glycerol-3-phosphate O-acyltransferase: plsB (PFLCHA0_c11810).
* sn-Glycerol 3-phosphate => 1-Acyl-sn-glycerol 3-phosphate. Acyl phosphate + sn-Glycerol 3-phosphate <=> 1-Acyl-sn-glycerol 3-phosphate + Orthophosphate (R12241, EC 2.3.1.275). Catalysed by acyl phosphate:glycerol-3-phosphate acyltransferase: plsY (PFLCHA0_c56120).
* Phosphatidylethanolamine => Ethanolamine phosphate + 1,2-Diacyl-sn-glycerol. Phosphatidylethanolamine + H2O <=> 1,2-Diacyl-sn-glycerol + Ethanolamine phosphate (R02052, EC 3.1.4.3). Catalysed by phospholipase C: plcN.
* Phosphatidylglycerol => 1,2-Diacyl-sn-glycerol + 1,2-Diacyl-sn-glycerol. Phosphatidylglycerol + H2O <=> 1,2-Diacyl-sn-glycerol + sn-Glycerol 3-phosphate (R02027, EC 3.1.4.3). Catalysed by phospholipase C: plcN.

Modules complete in this genome
* Phosphatidylethanolamine (PE) biosynthesis, PA => PS => PE (M00093)
